Alanine and aspartate metabolism in Streptococcus agalactiae BSU260
Subsystem of AGORA2 Streptococcus agalactiae BSU260, a genome-scale metabolic model of Streptococcus agalactiae BSU260, version 2.01. It holds 8 reactions and 8 genes.

- L-alanine ⇌ D-alanine in the cytosol. Alanine Racemase (EC 5.1.1.1), encoded by 1105231.3.1846.peg.
- 2 D-alanine + ATP → ADP + D-Alanyl-D-alanine + proton + hydrogenphosphate in the cytosol. D-alanine--D-alanine ligase (EC 6.3.2.4), no gene assigned.
- N-acetyl-L-aspartate(2-) + Water → Acetate + L-aspartate in the cytosol. N-Acetyl-L-Aspartate Amidohydrolase (EC 3.5.1.15), encoded by SAG0100_RS113195.
- L-aspartate + ATP + L-citrulline ⇌ AMP + N(omega)-(L-Arginino)succinate + proton + Diphosphate in the cytosol. argininosuccinate synthase, reversible (EC 6.3.4.5), encoded by 1105231.3.419_23.peg.
- N(omega)-(L-Arginino)succinate ⇌ L-arginine + Fumarate in the cytosol. Argininosuccinate Lyase (EC 4.3.2.1), encoded by 1105231.3.1086_25.peg or 1105231.3.418_26.peg.
- L-aspartate + ATP + Ammonium → AMP + L-asparagine + proton + Diphosphate in the cytosol. asparagine synthetase (EC 6.3.1.1), encoded by 1105231.3.762.peg.
- L-asparagine + Water → L-aspartate + Ammonium in the cytosol. L-Asparagine Amidohydrolase / Cyanoamino Acid Metabolism / Nitrogen Metabolism Ec:3.5.1.1 Ec:3.5.1.38, encoded by 1105231.3.1851_15.peg.
- 2-Oxoglutarate + L-aspartate ⇌ L-glutamate + Oxaloacetate in the cytosol. Aspartate Transaminase (EC 2.6.1.1), encoded by 1105231.3.1331.peg.